AGORA2 Lactobacillus ruminis ATCC 25644: Phenylalanine metabolism
Organism: Lactobacillus ruminis ATCC 25644
9 reactions and 14 genes.
Reactions are grouped by the subsystem they have in other AGORA2 strains.

1. 3-deoxy-D-arabino-heptulosonate 7-phosphate synthetase (DDPA), EC 4.1.2.15
   D-Erythrose 4-phosphate + H2O + Phosphoenolpyruvate -> 2-Dehydro-3-deoxy-D-arabino-heptonate 7-phosphate + phosphate  (cytoplasm)
   Genes: 525362.3.peg.1901

2. 3-dehydroquinate synthase (DHQS), EC 4.2.3.4
   2-Dehydro-3-deoxy-D-arabino-heptonate 7-phosphate -> 3-Dehydroquinate + phosphate  (cytoplasm)
   Genes: 525362.3.peg.1902

3. 3-dehydroquinate dehydratase, irreversible (DHQTi), EC 4.2.1.10
   3-Dehydroquinate -> 3-Dehydroshikimate + H2O  (cytoplasm)
   Genes: 525362.3.peg.1860

4. shikimate dehydrogenase (SHK3Dr), EC 1.1.1.25
   3-Dehydroshikimate + H+ + NADPH <-> NADP+ + Shikimate  (cytoplasm)
   Genes: 525362.3.peg.1859

5. shikimate kinase (SHKK), EC 2.7.1.71
   ATP + Shikimate -> ADP + H+ + Shikimate 5-phosphate  (cytoplasm)
   Genes: 525362.3.435_1.peg

6. 3-phosphoshikimate 1-carboxyvinyltransferase (PSCVT), EC 2.5.1.19
   Phosphoenolpyruvate + Shikimate 5-phosphate <-> 5-O-(1-Carboxyvinyl)-3-phosphoshikimate + phosphate  (cytoplasm)
   Genes: 525362.3.437_6.peg

7. chorismate synthase (CHORS), EC 4.2.3.5
   5-O-(1-Carboxyvinyl)-3-phosphoshikimate -> chorismate + phosphate  (cytoplasm)
   Genes: 525362.3.439_9.peg

8. L-arogenate:2-oxoglutarate aminotransferase (LARGNAT), EC 2.6.1.57
   L-Arogenate + Oxaloacetate <-> L-aspartate + Prephenate  (cytoplasm)
   Genes: 525362.3.1761_17_20.peg or 525362.3.1761_17_20.peg or 525362.3.195_17_20.peg or 525362.3.195_17_20.peg or 525362.3.211_21.peg or 525362.3.29_20.peg or 525362.3.887_21.peg or 525362.3.928_21.peg or 525362.3.954_21.peg

9. Phenylalanine Transaminase (PHETA1), EC 2.6.1.1, 2.6.1.42, 2.6.1.5, 2.6.1.57, 2.6.1.58, 2.6.1.9
   2-Oxoglutarate + L-phenylalanine <-> L-glutamate + keto-phenylpyruvate  (cytoplasm)
   Genes: 525362.3.1761_17_20.peg or 525362.3.1761_17_20.peg or 525362.3.195_17_20.peg or 525362.3.195_17_20.peg or 525362.3.211_21.peg or 525362.3.29_20.peg or 525362.3.887_21.peg or 525362.3.928_21.peg or 525362.3.954_21.peg